Butirosin and neomycin biosynthesis in Brucella melitensis (strain M28)
Subsystem of Path2Models BMID000000142586, a genome-scale metabolic model of Brucella melitensis (strain M28). It holds 1 reaction and 1 gene.
The model assigns no subsystems; reactions are grouped by the KEGG pathway of their KEGG reaction, so a group may be only a fragment of its pathway. Arrows are two-way because the pipeline did not curate directions.

1. ATP:D-glucose 6-phosphotransferase, EC 2.7.1.1, 2.7.1.2
   H(+) + beta-D-glucose 6-phosphate(2-) + ADP ⇌ ATP + D-glucopyranose  (intracellular)
   Genes: BM28_B1025